Model Exported from COBRA Toolbox (emilpaulitz/PCM): lipid remodeling, cold stress (part 2 of 2)
Organism: an organism or community that the file does not name
155 reactions and 2 genes.

80. phytyl ester synthase, EC 2.3.1.-
   [FA0705] CoA 16:2(7Z,10Z) [(7Z,10Z)-Hexadecadienoyl-CoA] [chloroplastMembrane] + [GL0201] DG(16:0/18:3(9Z,12Z,15Z)), eukaryotic [chloroplastMembrane] => CoA [chloroplast] + [GL0301] TG(16:0_16:2(7Z,10Z)_18:3(9Z,12Z,15Z)) [plastoglobuli]
   Genes: ATSus_1_1G49760 or ATSus_1_3G35930

81. phytyl ester synthase, EC 2.3.1.-
   [FA0705] CoA 16:2(7Z,10Z) [(7Z,10Z)-Hexadecadienoyl-CoA] [chloroplastMembrane] + [GL0201] DG(18:1(9Z)/16:2(7Z,10Z)), prokaryotic [chloroplastMembrane] => CoA [chloroplast] + [GL0301] TG(16:2(7Z,10Z)_16:2(7Z,10Z)_18:1(9Z)) [plastoglobuli]
   Genes: ATSus_1_1G49760 or ATSus_1_3G35930

82. phytyl ester synthase, EC 2.3.1.-
   [FA0705] CoA 16:2(7Z,10Z) [(7Z,10Z)-Hexadecadienoyl-CoA] [chloroplastMembrane] + [GL0201] DG(18:2(9Z,12Z)/16:1(7Z)), prokaryotic [chloroplastMembrane] => CoA [chloroplast] + [GL0301] TG(16:1(7Z)_16:2(7Z,10Z)_18:2(9Z,12Z)) [plastoglobuli]
   Genes: ATSus_1_1G49760 or ATSus_1_3G35930

83. phytyl ester synthase, EC 2.3.1.-
   [FA0706] 16:0-acp [Hexadecanoyl-[acyl-carrier-protein]] [chloroplast] + [GL0201] DG(16:2(7Z,10Z)/16:2(7Z,10Z)) [chloroplastMembrane] => holo-[acyl-carrier-protein] [chloroplast] + [GL0301] TG(16:2(7Z,10Z)/16:2(7Z,10Z)/16:0) [plastoglobuli]
   Genes: ATSus_1_1G49760 or ATSus_1_3G35930

84. phytyl ester synthase, EC 2.3.1.-
   [FA0705] CoA 16:2(7Z,10Z) [(7Z,10Z)-Hexadecadienoyl-CoA] [chloroplastMembrane] + [GL0201] DG(18:2(9Z,12Z)/16:2(7Z,10Z)), prokaryotic [chloroplastMembrane] => CoA [chloroplast] + [GL0301] TG(16:2(7Z,10Z)_16:2(7Z,10Z)_18:2(9Z,12Z)) [plastoglobuli]
   Genes: ATSus_1_1G49760 or ATSus_1_3G35930

85. phytyl ester synthase, EC 2.3.1.-
   [FA0705] CoA 16:2(7Z,10Z) [(7Z,10Z)-Hexadecadienoyl-CoA] [chloroplastMembrane] + [GL0201] DG(18:2(9Z,12Z)/16:3(7Z,10Z,13Z)), prokaryotic [chloroplastMembrane] => CoA [chloroplast] + [GL0301] TG(16:2(7Z,10Z)_16:3(7Z,10Z,13Z)_18:2(9Z,12Z)) [plastoglobuli]
   Genes: ATSus_1_1G49760 or ATSus_1_3G35930

86. phytyl ester synthase, EC 2.3.1.-
   [FA0705] CoA 16:2(7Z,10Z) [(7Z,10Z)-Hexadecadienoyl-CoA] [chloroplastMembrane] + [GL0201] DG(18:3(9Z,12Z,15Z)/16:2(7Z,10Z)), prokaryotic [chloroplastMembrane] => CoA [chloroplast] + [GL0301] TG(16:2(7Z,10Z)_16:2(7Z,10Z)_18:3(9Z,12Z,15Z)) [plastoglobuli]
   Genes: ATSus_1_1G49760 or ATSus_1_3G35930

87. phytyl ester synthase, EC 2.3.1.-
   [FA0705] CoA 16:2(7Z,10Z) [(7Z,10Z)-Hexadecadienoyl-CoA] [chloroplastMembrane] + [GL0201] DG(18:3(9Z,12Z,15Z)/16:3(7Z,10Z,13Z)), prokaryotic [chloroplastMembrane] => CoA [chloroplast] + [GL0301] TG(16:2(7Z,10Z)_16:3(7Z,10Z,13Z)_18:3(9Z,12Z,15Z)) [plastoglobuli]
   Genes: ATSus_1_1G49760 or ATSus_1_3G35930

88. phytyl ester synthase, EC 2.3.1.-
   [FA0705] CoA 16:2(7Z,10Z) [(7Z,10Z)-Hexadecadienoyl-CoA] [chloroplastMembrane] + [GL0201] DG(18:1(9Z)_18:2(9Z,12Z)) [chloroplastMembrane] => CoA [chloroplast] + [GL0301] TG(16:2(7Z,10Z)_18:1(9Z)_18:2(9Z,12Z)) [plastoglobuli]
   Genes: ATSus_1_1G49760 or ATSus_1_3G35930

89. phytyl ester synthase, EC 2.3.1.-
   [FA0705] CoA 16:2(7Z,10Z) [(7Z,10Z)-Hexadecadienoyl-CoA] [chloroplastMembrane] + [GL0201] DG(18:2(9Z,12Z)/18:2(9Z,12Z)) [chloroplastMembrane] => CoA [chloroplast] + [GL0301] TG(16:2(7Z,10Z)_18:2(9Z,12Z)_18:2(9Z,12Z)) [plastoglobuli]
   Genes: ATSus_1_1G49760 or ATSus_1_3G35930

90. phytyl ester synthase, EC 2.3.1.-
   [FA0705] CoA 16:2(7Z,10Z) [(7Z,10Z)-Hexadecadienoyl-CoA] [chloroplastMembrane] + [GL0201] DG(18:2(9Z,12Z)_18:3(9Z,12Z,15Z)) [chloroplastMembrane] => CoA [chloroplast] + [GL0301] TG(16:2(7Z,10Z)_18:2(9Z,12Z)_18:3(9Z,12Z,15Z)) [plastoglobuli]
   Genes: ATSus_1_1G49760 or ATSus_1_3G35930

91. phytyl ester synthase, EC 2.3.1.-
   [FA0705] CoA 16:3(7Z,10Z,13Z) [(7Z,10Z,13Z)-Hexadecatrienoyl-CoA] [chloroplastMembrane] + [GL0201] DG(16:1(7Z)_16:0) [chloroplastMembrane] => CoA [chloroplast] + [GL0301] TG(16:1(7Z)/16:0/16:3(7Z,10Z,13Z)) [plastoglobuli]
   Genes: ATSus_1_1G49760 or ATSus_1_3G35930

92. phytyl ester synthase, EC 2.3.1.-
   [FA0705] CoA 16:3(7Z,10Z,13Z) [(7Z,10Z,13Z)-Hexadecatrienoyl-CoA] [chloroplastMembrane] + [GL0201] DG(16:1(7Z)/16:1(7Z)) [chloroplastMembrane] => CoA [chloroplast] + [GL0301] TG(16:1(7Z)/16:1(7Z)/16:3(7Z,10Z,13Z)) [plastoglobuli]
   Genes: ATSus_1_1G49760 or ATSus_1_3G35930

93. phytyl ester synthase, EC 2.3.1.-
   [FA0705] CoA 16:3(7Z,10Z,13Z) [(7Z,10Z,13Z)-Hexadecatrienoyl-CoA] [chloroplastMembrane] + [GL0201] DG(16:1(7Z)_16:2(7Z,10Z)) [chloroplastMembrane] => CoA [chloroplast] + [GL0301] TG(16:1(7Z)_16:2(7Z,10Z)_16:3(7Z,10Z,13Z)) [plastoglobuli]
   Genes: ATSus_1_1G49760 or ATSus_1_3G35930

94. phytyl ester synthase, EC 2.3.1.-
   [FA0705] CoA 16:3(7Z,10Z,13Z) [(7Z,10Z,13Z)-Hexadecatrienoyl-CoA] [chloroplastMembrane] + [GL0201] DG(16:2(7Z,10Z)/16:2(7Z,10Z)) [chloroplastMembrane] => CoA [chloroplast] + [GL0301] TG(16:2(7Z,10Z)_16:2(7Z,10Z)_16:3(7Z,10Z,13Z)) [plastoglobuli]
   Genes: ATSus_1_1G49760 or ATSus_1_3G35930

95. phytyl ester synthase, EC 2.3.1.-
   [FA0705] CoA 16:3(7Z,10Z,13Z) [(7Z,10Z,13Z)-Hexadecatrienoyl-CoA] [chloroplastMembrane] + [GL0201] DG(18:1(9Z)/16:0), prokaryotic [chloroplastMembrane] => CoA [chloroplast] + [GL0301] TG(18:1(9Z)/16:0/16:3(7Z,10Z,13Z)) [plastoglobuli]
   Genes: ATSus_1_1G49760 or ATSus_1_3G35930

96. phytyl ester synthase, EC 2.3.1.-
   [FA0705] CoA 16:3(7Z,10Z,13Z) [(7Z,10Z,13Z)-Hexadecatrienoyl-CoA] [chloroplastMembrane] + [GL0201] DG(18:1(9Z)/16:1(7Z)), prokaryotic [chloroplastMembrane] => CoA [chloroplast] + [GL0301] TG(18:1(9Z)/16:1(7Z)/16:3(7Z,10Z,13Z)) [plastoglobuli]
   Genes: ATSus_1_1G49760 or ATSus_1_3G35930

97. phytyl ester synthase, EC 2.3.1.-
   [FA0705] CoA 16:3(7Z,10Z,13Z) [(7Z,10Z,13Z)-Hexadecatrienoyl-CoA] [chloroplastMembrane] + [GL0201] DG(16:0/18:3(9Z,12Z,15Z)), eukaryotic [chloroplastMembrane] => CoA [chloroplast] + [GL0301] TG(16:0_16:3(7Z,10Z,13Z)_18:3(9Z,12Z,15Z)) [plastoglobuli]
   Genes: ATSus_1_1G49760 or ATSus_1_3G35930

98. phytyl ester synthase, EC 2.3.1.-
   [FA0705] CoA 16:3(7Z,10Z,13Z) [(7Z,10Z,13Z)-Hexadecatrienoyl-CoA] [chloroplastMembrane] + [GL0201] DG(18:1(9Z)/16:2(7Z,10Z)), prokaryotic [chloroplastMembrane] => CoA [chloroplast] + [GL0301] TG(16:2(7Z,10Z)_16:3(7Z,10Z,13Z)_18:1(9Z)) [plastoglobuli]
   Genes: ATSus_1_1G49760 or ATSus_1_3G35930

99. phytyl ester synthase, EC 2.3.1.-
   [FA0705] CoA 16:3(7Z,10Z,13Z) [(7Z,10Z,13Z)-Hexadecatrienoyl-CoA] [chloroplastMembrane] + [GL0201] DG(18:2(9Z,12Z)/16:1(7Z)), prokaryotic [chloroplastMembrane] => CoA [chloroplast] + [GL0301] TG(16:1(7Z)_16:3(7Z,10Z,13Z)_18:2(9Z,12Z)) [plastoglobuli]
   Genes: ATSus_1_1G49760 or ATSus_1_3G35930

100. phytyl ester synthase, EC 2.3.1.-
   [FA0705] CoA 16:3(7Z,10Z,13Z) [(7Z,10Z,13Z)-Hexadecatrienoyl-CoA] [chloroplastMembrane] + [GL0201] DG(18:2(9Z,12Z)/16:2(7Z,10Z)), prokaryotic [chloroplastMembrane] => CoA [chloroplast] + [GL0301] TG(16:2(7Z,10Z)_16:3(7Z,10Z,13Z)_18:2(9Z,12Z)) [plastoglobuli]
   Genes: ATSus_1_1G49760 or ATSus_1_3G35930

101. phytyl ester synthase, EC 2.3.1.-
   [FA0706] 16:0-acp [Hexadecanoyl-[acyl-carrier-protein]] [chloroplast] + [GL0201] DG(18:1(9Z)/16:0), prokaryotic [chloroplastMembrane] => holo-[acyl-carrier-protein] [chloroplast] + [GL0301] TG(16:0_16:0_18:1(9Z)) [plastoglobuli]
   Genes: ATSus_1_1G49760 or ATSus_1_3G35930

102. phytyl ester synthase, EC 2.3.1.-
   [FA0705] CoA 16:3(7Z,10Z,13Z) [(7Z,10Z,13Z)-Hexadecatrienoyl-CoA] [chloroplastMembrane] + [GL0201] DG(18:2(9Z,12Z)/16:3(7Z,10Z,13Z)), prokaryotic [chloroplastMembrane] => CoA [chloroplast] + [GL0301] TG(18:2(9Z,12Z)/16:3(7Z,10Z,13Z)/16:3(7Z,10Z,13Z)) [plastoglobuli]
   Genes: ATSus_1_1G49760 or ATSus_1_3G35930

103. phytyl ester synthase, EC 2.3.1.-
   [FA0705] CoA 16:3(7Z,10Z,13Z) [(7Z,10Z,13Z)-Hexadecatrienoyl-CoA] [chloroplastMembrane] + [GL0201] DG(18:3(9Z,12Z,15Z)/16:2(7Z,10Z)), prokaryotic [chloroplastMembrane] => CoA [chloroplast] + [GL0301] TG(16:2(7Z,10Z)_16:3(7Z,10Z,13Z)_18:3(9Z,12Z,15Z)) [plastoglobuli]
   Genes: ATSus_1_1G49760 or ATSus_1_3G35930

104. phytyl ester synthase, EC 2.3.1.-
   [FA0705] CoA 16:3(7Z,10Z,13Z) [(7Z,10Z,13Z)-Hexadecatrienoyl-CoA] [chloroplastMembrane] + [GL0201] DG(18:3(9Z,12Z,15Z)/16:3(7Z,10Z,13Z)), prokaryotic [chloroplastMembrane] => CoA [chloroplast] + [GL0301] TG(18:3(9Z,12Z,15Z)/16:3(7Z,10Z,13Z)/16:3(7Z,10Z,13Z)) [plastoglobuli]
   Genes: ATSus_1_1G49760 or ATSus_1_3G35930

105. phytyl ester synthase, EC 2.3.1.-
   [FA0705] CoA 16:3(7Z,10Z,13Z) [(7Z,10Z,13Z)-Hexadecatrienoyl-CoA] [chloroplastMembrane] + [GL0201] DG(18:1(9Z)_18:2(9Z,12Z)) [chloroplastMembrane] => CoA [chloroplast] + [GL0301] TG(16:3(7Z,10Z,13Z)_18:1(9Z)_18:2(9Z,12Z)) [plastoglobuli]
   Genes: ATSus_1_1G49760 or ATSus_1_3G35930

106. phytyl ester synthase, EC 2.3.1.-
   [FA0705] CoA 16:3(7Z,10Z,13Z) [(7Z,10Z,13Z)-Hexadecatrienoyl-CoA] [chloroplastMembrane] + [GL0201] DG(18:2(9Z,12Z)/18:2(9Z,12Z)) [chloroplastMembrane] => CoA [chloroplast] + [GL0301] TG(16:3(7Z,10Z,13Z)_18:2(9Z,12Z)_18:2(9Z,12Z)) [plastoglobuli]
   Genes: ATSus_1_1G49760 or ATSus_1_3G35930

107. phytyl ester synthase, EC 2.3.1.-
   [FA0705] CoA 16:3(7Z,10Z,13Z) [(7Z,10Z,13Z)-Hexadecatrienoyl-CoA] [chloroplastMembrane] + [GL0201] DG(18:2(9Z,12Z)_18:3(9Z,12Z,15Z)) [chloroplastMembrane] => CoA [chloroplast] + [GL0301] TG(16:3(7Z,10Z,13Z)_18:2(9Z,12Z)_18:3(9Z,12Z,15Z)) [plastoglobuli]
   Genes: ATSus_1_1G49760 or ATSus_1_3G35930

108. phytyl ester synthase, EC 2.3.1.-
   [FA0706] 18:0-acp [Stearoyl-(acyl-carrier-protein)] [chloroplast] + [GL0201] DG(16:1(7Z)_16:0) [chloroplastMembrane] => holo-[acyl-carrier-protein] [chloroplast] + [GL0301] TG(16:1(7Z)/16:0/18:0) [plastoglobuli]
   Genes: ATSus_1_1G49760 or ATSus_1_3G35930

109. phytyl ester synthase, EC 2.3.1.-
   [FA0706] 18:0-acp [Stearoyl-(acyl-carrier-protein)] [chloroplast] + [GL0201] DG(16:1(7Z)/16:1(7Z)) [chloroplastMembrane] => holo-[acyl-carrier-protein] [chloroplast] + [GL0301] TG(16:1(7Z)/16:1(7Z)/18:0) [plastoglobuli]
   Genes: ATSus_1_1G49760 or ATSus_1_3G35930

110. phytyl ester synthase, EC 2.3.1.-
   [FA0706] 16:0-acp [Hexadecanoyl-[acyl-carrier-protein]] [chloroplast] + [GL0201] DG(18:1(9Z)/16:1(7Z)), prokaryotic [chloroplastMembrane] => holo-[acyl-carrier-protein] [chloroplast] + [GL0301] TG(16:0_16:1(7Z)_18:1(9Z)) [plastoglobuli]
   Genes: ATSus_1_1G49760 or ATSus_1_3G35930

111. phytyl ester synthase, EC 2.3.1.-
   [FA0706] 18:0-acp [Stearoyl-(acyl-carrier-protein)] [chloroplast] + [GL0201] DG(16:1(7Z)_16:2(7Z,10Z)) [chloroplastMembrane] => holo-[acyl-carrier-protein] [chloroplast] + [GL0301] TG(16:1(7Z)/16:2(7Z,10Z)/18:0) [plastoglobuli]
   Genes: ATSus_1_1G49760 or ATSus_1_3G35930

112. phytyl ester synthase, EC 2.3.1.-
   [FA0706] 18:0-acp [Stearoyl-(acyl-carrier-protein)] [chloroplast] + [GL0201] DG(16:2(7Z,10Z)/16:2(7Z,10Z)) [chloroplastMembrane] => holo-[acyl-carrier-protein] [chloroplast] + [GL0301] TG(16:2(7Z,10Z)/16:2(7Z,10Z)/18:0) [plastoglobuli]
   Genes: ATSus_1_1G49760 or ATSus_1_3G35930

113. phytyl ester synthase, EC 2.3.1.-
   [FA0706] 18:0-acp [Stearoyl-(acyl-carrier-protein)] [chloroplast] + [GL0201] DG(18:1(9Z)/16:0), prokaryotic [chloroplastMembrane] => holo-[acyl-carrier-protein] [chloroplast] + [GL0301] TG(18:1(9Z)/16:0/18:0) [plastoglobuli]
   Genes: ATSus_1_1G49760 or ATSus_1_3G35930

114. phytyl ester synthase, EC 2.3.1.-
   [FA0706] 18:0-acp [Stearoyl-(acyl-carrier-protein)] [chloroplast] + [GL0201] DG(18:1(9Z)/16:1(7Z)), prokaryotic [chloroplastMembrane] => holo-[acyl-carrier-protein] [chloroplast] + [GL0301] TG(18:1(9Z)/16:1(7Z)/18:0) [plastoglobuli]
   Genes: ATSus_1_1G49760 or ATSus_1_3G35930

115. phytyl ester synthase, EC 2.3.1.-
   [FA0706] 18:0-acp [Stearoyl-(acyl-carrier-protein)] [chloroplast] + [GL0201] DG(16:0/18:3(9Z,12Z,15Z)), eukaryotic [chloroplastMembrane] => holo-[acyl-carrier-protein] [chloroplast] + [GL0301] TG(16:0/18:3(9Z,12Z,15Z)/18:0) [plastoglobuli]
   Genes: ATSus_1_1G49760 or ATSus_1_3G35930

116. phytyl ester synthase, EC 2.3.1.-
   [FA0706] 18:0-acp [Stearoyl-(acyl-carrier-protein)] [chloroplast] + [GL0201] DG(18:1(9Z)/16:2(7Z,10Z)), prokaryotic [chloroplastMembrane] => holo-[acyl-carrier-protein] [chloroplast] + [GL0301] TG(18:1(9Z)/16:2(7Z,10Z)/18:0) [plastoglobuli]
   Genes: ATSus_1_1G49760 or ATSus_1_3G35930

117. phytyl ester synthase, EC 2.3.1.-
   [FA0706] 18:0-acp [Stearoyl-(acyl-carrier-protein)] [chloroplast] + [GL0201] DG(18:2(9Z,12Z)/16:1(7Z)), prokaryotic [chloroplastMembrane] => holo-[acyl-carrier-protein] [chloroplast] + [GL0301] TG(18:2(9Z,12Z)/16:1(7Z)/18:0) [plastoglobuli]
   Genes: ATSus_1_1G49760 or ATSus_1_3G35930

118. phytyl ester synthase, EC 2.3.1.-
   [FA0706] 18:0-acp [Stearoyl-(acyl-carrier-protein)] [chloroplast] + [GL0201] DG(18:2(9Z,12Z)/16:2(7Z,10Z)), prokaryotic [chloroplastMembrane] => holo-[acyl-carrier-protein] [chloroplast] + [GL0301] TG(18:2(9Z,12Z)/16:2(7Z,10Z)/18:0) [plastoglobuli]
   Genes: ATSus_1_1G49760 or ATSus_1_3G35930

119. phytyl ester synthase, EC 2.3.1.-
   [FA0706] 18:0-acp [Stearoyl-(acyl-carrier-protein)] [chloroplast] + [GL0201] DG(18:2(9Z,12Z)/16:3(7Z,10Z,13Z)), prokaryotic [chloroplastMembrane] => holo-[acyl-carrier-protein] [chloroplast] + [GL0301] TG(18:2(9Z,12Z)/16:3(7Z,10Z,13Z)/18:0) [plastoglobuli]
   Genes: ATSus_1_1G49760 or ATSus_1_3G35930

120. phytyl ester synthase, EC 2.3.1.-
   [FA0706] 16:0-acp [Hexadecanoyl-[acyl-carrier-protein]] [chloroplast] + [GL0201] DG(16:0/18:3(9Z,12Z,15Z)), eukaryotic [chloroplastMembrane] => holo-[acyl-carrier-protein] [chloroplast] + [GL0301] TG(16:0_16:0_18:3(9Z,12Z,15Z)) [plastoglobuli]
   Genes: ATSus_1_1G49760 or ATSus_1_3G35930

121. phytyl ester synthase, EC 2.3.1.-
   [FA0706] 18:0-acp [Stearoyl-(acyl-carrier-protein)] [chloroplast] + [GL0201] DG(18:3(9Z,12Z,15Z)/16:2(7Z,10Z)), prokaryotic [chloroplastMembrane] => holo-[acyl-carrier-protein] [chloroplast] + [GL0301] TG(18:3(9Z,12Z,15Z)/16:2(7Z,10Z)/18:0) [plastoglobuli]
   Genes: ATSus_1_1G49760 or ATSus_1_3G35930

122. phytyl ester synthase, EC 2.3.1.-
   [FA0706] 18:0-acp [Stearoyl-(acyl-carrier-protein)] [chloroplast] + [GL0201] DG(18:3(9Z,12Z,15Z)/16:3(7Z,10Z,13Z)), prokaryotic [chloroplastMembrane] => holo-[acyl-carrier-protein] [chloroplast] + [GL0301] TG(18:3(9Z,12Z,15Z)/16:3(7Z,10Z,13Z)/18:0) [plastoglobuli]
   Genes: ATSus_1_1G49760 or ATSus_1_3G35930

123. phytyl ester synthase, EC 2.3.1.-
   [FA0706] 18:0-acp [Stearoyl-(acyl-carrier-protein)] [chloroplast] + [GL0201] DG(18:1(9Z)_18:2(9Z,12Z)) [chloroplastMembrane] => holo-[acyl-carrier-protein] [chloroplast] + [GL0301] TG(18:1(9Z)/18:2(9Z,12Z)/18:0) [plastoglobuli]
   Genes: ATSus_1_1G49760 or ATSus_1_3G35930

124. phytyl ester synthase, EC 2.3.1.-
   [FA0706] 18:0-acp [Stearoyl-(acyl-carrier-protein)] [chloroplast] + [GL0201] DG(18:2(9Z,12Z)/18:2(9Z,12Z)) [chloroplastMembrane] => holo-[acyl-carrier-protein] [chloroplast] + [GL0301] TG(18:2(9Z,12Z)/18:2(9Z,12Z)/18:0) [plastoglobuli]
   Genes: ATSus_1_1G49760 or ATSus_1_3G35930

125. phytyl ester synthase, EC 2.3.1.-
   [FA0706] 18:0-acp [Stearoyl-(acyl-carrier-protein)] [chloroplast] + [GL0201] DG(18:2(9Z,12Z)_18:3(9Z,12Z,15Z)) [chloroplastMembrane] => holo-[acyl-carrier-protein] [chloroplast] + [GL0301] TG(18:2(9Z,12Z)/18:3(9Z,12Z,15Z)/18:0) [plastoglobuli]
   Genes: ATSus_1_1G49760 or ATSus_1_3G35930

126. phytyl ester synthase, EC 2.3.1.-
   [FA0706] 18:1(9Z)-acp [Oleoyl-(acyl-carrier-protein)] [chloroplast] + [GL0201] DG(16:1(7Z)_16:0) [chloroplastMembrane] => holo-[acyl-carrier-protein] [chloroplast] + [GL0301] TG(16:0_16:1(7Z)_18:1(9Z)) [plastoglobuli]
   Genes: ATSus_1_1G49760 or ATSus_1_3G35930

127. phytyl ester synthase, EC 2.3.1.-
   [FA0706] 18:1(9Z)-acp [Oleoyl-(acyl-carrier-protein)] [chloroplast] + [GL0201] DG(16:1(7Z)/16:1(7Z)) [chloroplastMembrane] => holo-[acyl-carrier-protein] [chloroplast] + [GL0301] TG(16:1(7Z)_16:1(7Z)_18:1(9Z)) [plastoglobuli]
   Genes: ATSus_1_1G49760 or ATSus_1_3G35930

128. phytyl ester synthase, EC 2.3.1.-
   [FA0706] 18:1(9Z)-acp [Oleoyl-(acyl-carrier-protein)] [chloroplast] + [GL0201] DG(16:1(7Z)_16:2(7Z,10Z)) [chloroplastMembrane] => holo-[acyl-carrier-protein] [chloroplast] + [GL0301] TG(16:1(7Z)_16:2(7Z,10Z)_18:1(9Z)) [plastoglobuli]
   Genes: ATSus_1_1G49760 or ATSus_1_3G35930

129. galactolipid galactosyltransferase, EC 2.4.1.184
   [GL0501] MGDG(16:1(7Z)/16:2(7Z,10Z)) + [GL0501] MGDG(18:3(9Z,12Z,15Z)/18:3(9Z,12Z,15Z)) => [GL0201] DG(18:3(9Z,12Z,15Z)/18:3(9Z,12Z,15Z)) + [GL0501] DGDG(16:1(7Z)_16:2(7Z,10Z))  (chloroplastMembrane)
   KEGG R04472; MetaNetX MNXR148753

130. phytyl ester synthase, EC 2.3.1.-
   [FA0706] 18:1(9Z)-acp [Oleoyl-(acyl-carrier-protein)] [chloroplast] + [GL0201] DG(18:3(9Z,12Z,15Z)/18:3(9Z,12Z,15Z)) [chloroplastMembrane] => holo-[acyl-carrier-protein] [chloroplast] + [GL0301] TG(18:3(9Z,12Z,15Z)/18:3(9Z,12Z,15Z)/18:1(9Z)) [plastoglobuli]
   Genes: ATSus_1_1G49760 or ATSus_1_3G35930

131. phytyl ester synthase, EC 2.3.1.-
   [FA0705] CoA 18:2(9Z,12Z) [Linoleoyl-CoA] [chloroplastMembrane] + [GL0201] DG(18:3(9Z,12Z,15Z)/18:3(9Z,12Z,15Z)) [chloroplastMembrane] => CoA [chloroplast] + [GL0301] TG(18:2(9Z,12Z)_18:3(9Z,12Z,15Z)_18:3(9Z,12Z,15Z)) [plastoglobuli]
   Genes: ATSus_1_1G49760 or ATSus_1_3G35930

132. phytyl ester synthase, EC 2.3.1.-
   [FA0705] CoA 18:3(9Z,12Z,15Z) [Linolenoyl-CoA] [chloroplastMembrane] + [GL0201] DG(18:3(9Z,12Z,15Z)/18:3(9Z,12Z,15Z)) [chloroplastMembrane] => CoA [chloroplast] + [GL0301] TG(18:3(9Z,12Z,15Z)/18:3(9Z,12Z,15Z)/18:3(9Z,12Z,15Z)) [plastoglobuli]
   Genes: ATSus_1_1G49760 or ATSus_1_3G35930

133. phytyl ester synthase, EC 2.3.1.-
   [FA0706] 16:0-acp [Hexadecanoyl-[acyl-carrier-protein]] [chloroplast] + [GL0201] DG(18:3(9Z,12Z,15Z)/18:3(9Z,12Z,15Z)) [chloroplastMembrane] => holo-[acyl-carrier-protein] [chloroplast] + [GL0301] TG(16:0_18:3(9Z,12Z,15Z)_18:3(9Z,12Z,15Z)) [plastoglobuli]
   Genes: ATSus_1_1G49760 or ATSus_1_3G35930

134. phytyl ester synthase, EC 2.3.1.-
   [FA0705] CoA 16:1(7Z) [cis-hexadec-7-enoyl-CoA] [chloroplastMembrane] + [GL0201] DG(18:3(9Z,12Z,15Z)/18:3(9Z,12Z,15Z)) [chloroplastMembrane] => CoA [chloroplast] + [GL0301] TG(18:3(9Z,12Z,15Z)/18:3(9Z,12Z,15Z)/16:1(7Z)) [plastoglobuli]
   Genes: ATSus_1_1G49760 or ATSus_1_3G35930

135. phytyl ester synthase, EC 2.3.1.-
   [FA0705] CoA 16:2(7Z,10Z) [(7Z,10Z)-Hexadecadienoyl-CoA] [chloroplastMembrane] + [GL0201] DG(18:3(9Z,12Z,15Z)/18:3(9Z,12Z,15Z)) [chloroplastMembrane] => CoA [chloroplast] + [GL0301] TG(16:2(7Z,10Z)_18:3(9Z,12Z,15Z)_18:3(9Z,12Z,15Z)) [plastoglobuli]
   Genes: ATSus_1_1G49760 or ATSus_1_3G35930

136. phytyl ester synthase, EC 2.3.1.-
   [FA0705] CoA 16:3(7Z,10Z,13Z) [(7Z,10Z,13Z)-Hexadecatrienoyl-CoA] [chloroplastMembrane] + [GL0201] DG(18:3(9Z,12Z,15Z)/18:3(9Z,12Z,15Z)) [chloroplastMembrane] => CoA [chloroplast] + [GL0301] TG(16:3(7Z,10Z,13Z)_18:3(9Z,12Z,15Z)_18:3(9Z,12Z,15Z)) [plastoglobuli]
   Genes: ATSus_1_1G49760 or ATSus_1_3G35930

137. phytyl ester synthase, EC 2.3.1.-
   [FA0706] 18:0-acp [Stearoyl-(acyl-carrier-protein)] [chloroplast] + [GL0201] DG(18:3(9Z,12Z,15Z)/18:3(9Z,12Z,15Z)) [chloroplastMembrane] => holo-[acyl-carrier-protein] [chloroplast] + [GL0301] TG(18:3(9Z,12Z,15Z)/18:3(9Z,12Z,15Z)/18:0) [plastoglobuli]
   Genes: ATSus_1_1G49760 or ATSus_1_3G35930

138. galactolipid galactosyltransferase, EC 2.4.1.184
   [GL0501] MGDG(16:2(7Z,10Z)/16:3(7Z,10Z,13Z)) + [GL0501] MGDG(18:2(9Z,12Z)_18:3(9Z,12Z,15Z)) => [GL0201] DG(16:2(7Z,10Z)/16:3(7Z,10Z,13Z)) + [GL0501] DGDG(18:2(9Z,12Z)_18:3(9Z,12Z,15Z))  (chloroplastMembrane)
   KEGG R04472; MetaNetX MNXR148753

139. phytyl ester synthase, EC 2.3.1.-
   [FA0706] 18:1(9Z)-acp [Oleoyl-(acyl-carrier-protein)] [chloroplast] + [GL0201] DG(16:2(7Z,10Z)/16:3(7Z,10Z,13Z)) [chloroplastMembrane] => holo-[acyl-carrier-protein] [chloroplast] + [GL0301] TG(16:2(7Z,10Z)_16:3(7Z,10Z,13Z)_18:1(9Z)) [plastoglobuli]
   Genes: ATSus_1_1G49760 or ATSus_1_3G35930

140. phytyl ester synthase, EC 2.3.1.-
   [FA0705] CoA 18:2(9Z,12Z) [Linoleoyl-CoA] [chloroplastMembrane] + [GL0201] DG(16:2(7Z,10Z)/16:3(7Z,10Z,13Z)) [chloroplastMembrane] => CoA [chloroplast] + [GL0301] TG(16:2(7Z,10Z)_16:3(7Z,10Z,13Z)_18:2(9Z,12Z)) [plastoglobuli]
   Genes: ATSus_1_1G49760 or ATSus_1_3G35930

141. phytyl ester synthase, EC 2.3.1.-
   [FA0705] CoA 18:3(9Z,12Z,15Z) [Linolenoyl-CoA] [chloroplastMembrane] + [GL0201] DG(16:2(7Z,10Z)/16:3(7Z,10Z,13Z)) [chloroplastMembrane] => CoA [chloroplast] + [GL0301] TG(16:2(7Z,10Z)_16:3(7Z,10Z,13Z)_18:3(9Z,12Z,15Z)) [plastoglobuli]
   Genes: ATSus_1_1G49760 or ATSus_1_3G35930

142. phytyl ester synthase, EC 2.3.1.-
   [FA0705] CoA 16:1(7Z) [cis-hexadec-7-enoyl-CoA] [chloroplastMembrane] + [GL0201] DG(16:2(7Z,10Z)/16:3(7Z,10Z,13Z)) [chloroplastMembrane] => CoA [chloroplast] + [GL0301] TG(16:1(7Z)_16:2(7Z,10Z)_16:3(7Z,10Z,13Z)) [plastoglobuli]
   Genes: ATSus_1_1G49760 or ATSus_1_3G35930

143. phytyl ester synthase, EC 2.3.1.-
   [FA0705] CoA 16:2(7Z,10Z) [(7Z,10Z)-Hexadecadienoyl-CoA] [chloroplastMembrane] + [GL0201] DG(16:2(7Z,10Z)/16:3(7Z,10Z,13Z)) [chloroplastMembrane] => CoA [chloroplast] + [GL0301] TG(16:2(7Z,10Z)_16:2(7Z,10Z)_16:3(7Z,10Z,13Z)) [plastoglobuli]
   Genes: ATSus_1_1G49760 or ATSus_1_3G35930

144. phytyl ester synthase, EC 2.3.1.-
   [FA0706] 16:0-acp [Hexadecanoyl-[acyl-carrier-protein]] [chloroplast] + [GL0201] DG(16:2(7Z,10Z)/16:3(7Z,10Z,13Z)) [chloroplastMembrane] => holo-[acyl-carrier-protein] [chloroplast] + [GL0301] TG(16:2(7Z,10Z)/16:3(7Z,10Z,13Z)/16:0) [plastoglobuli]
   Genes: ATSus_1_1G49760 or ATSus_1_3G35930

145. phytyl ester synthase, EC 2.3.1.-
   [FA0705] CoA 16:3(7Z,10Z,13Z) [(7Z,10Z,13Z)-Hexadecatrienoyl-CoA] [chloroplastMembrane] + [GL0201] DG(16:2(7Z,10Z)/16:3(7Z,10Z,13Z)) [chloroplastMembrane] => CoA [chloroplast] + [GL0301] TG(16:2(7Z,10Z)/16:3(7Z,10Z,13Z)/16:3(7Z,10Z,13Z)) [plastoglobuli]
   Genes: ATSus_1_1G49760 or ATSus_1_3G35930

146. phytyl ester synthase, EC 2.3.1.-
   [FA0706] 18:0-acp [Stearoyl-(acyl-carrier-protein)] [chloroplast] + [GL0201] DG(16:2(7Z,10Z)/16:3(7Z,10Z,13Z)) [chloroplastMembrane] => holo-[acyl-carrier-protein] [chloroplast] + [GL0301] TG(16:2(7Z,10Z)/16:3(7Z,10Z,13Z)/18:0) [plastoglobuli]
   Genes: ATSus_1_1G49760 or ATSus_1_3G35930

147. galactolipid galactosyltransferase, EC 2.4.1.184
   [GL0501] MGDG(16:0/16:0) + [GL0501] MGDG(18:3(9Z,12Z,15Z)/16:3(7Z,10Z,13Z)), prokaryotic => [GL0201] DG(16:0/16:0) + [GL0501] DGDG(18:3(9Z,12Z,15Z)/16:3(7Z,10Z,13Z)), prokaryotic  (chloroplastMembrane)
   KEGG R04472; MetaNetX MNXR148753

148. phytyl ester synthase, EC 2.3.1.-
   [FA0706] 16:0-acp [Hexadecanoyl-[acyl-carrier-protein]] [chloroplast] + [GL0201] DG(16:0/16:0) [chloroplastMembrane] => holo-[acyl-carrier-protein] [chloroplast] + [GL0301] TG(16:0/16:0/16:0) [plastoglobuli]
   Genes: ATSus_1_1G49760 or ATSus_1_3G35930

149. phytyl ester synthase, EC 2.3.1.-
   [FA0705] CoA 18:2(9Z,12Z) [Linoleoyl-CoA] [chloroplastMembrane] + [GL0201] DG(16:0/16:0) [chloroplastMembrane] => CoA [chloroplast] + [GL0301] TG(16:0/16:0/18:2(9Z,12Z)) [plastoglobuli]
   Genes: ATSus_1_1G49760 or ATSus_1_3G35930

150. phytyl ester synthase, EC 2.3.1.-
   [FA0705] CoA 18:3(9Z,12Z,15Z) [Linolenoyl-CoA] [chloroplastMembrane] + [GL0201] DG(16:0/16:0) [chloroplastMembrane] => CoA [chloroplast] + [GL0301] TG(16:0_16:0_18:3(9Z,12Z,15Z)) [plastoglobuli]
   Genes: ATSus_1_1G49760 or ATSus_1_3G35930

151. phytyl ester synthase, EC 2.3.1.-
   [FA0705] CoA 16:1(7Z) [cis-hexadec-7-enoyl-CoA] [chloroplastMembrane] + [GL0201] DG(16:0/16:0) [chloroplastMembrane] => CoA [chloroplast] + [GL0301] TG(16:0_16:0_16:1(7Z)) [plastoglobuli]
   Genes: ATSus_1_1G49760 or ATSus_1_3G35930

152. phytyl ester synthase, EC 2.3.1.-
   [FA0705] CoA 16:2(7Z,10Z) [(7Z,10Z)-Hexadecadienoyl-CoA] [chloroplastMembrane] + [GL0201] DG(16:0/16:0) [chloroplastMembrane] => CoA [chloroplast] + [GL0301] TG(16:0/16:0/16:2(7Z,10Z)) [plastoglobuli]
   Genes: ATSus_1_1G49760 or ATSus_1_3G35930

153. phytyl ester synthase, EC 2.3.1.-
   [FA0705] CoA 16:3(7Z,10Z,13Z) [(7Z,10Z,13Z)-Hexadecatrienoyl-CoA] [chloroplastMembrane] + [GL0201] DG(16:0/16:0) [chloroplastMembrane] => CoA [chloroplast] + [GL0301] TG(16:0/16:0/16:3(7Z,10Z,13Z)) [plastoglobuli]
   Genes: ATSus_1_1G49760 or ATSus_1_3G35930

154. phytyl ester synthase, EC 2.3.1.-
   [FA0706] 18:0-acp [Stearoyl-(acyl-carrier-protein)] [chloroplast] + [GL0201] DG(16:0/16:0) [chloroplastMembrane] => holo-[acyl-carrier-protein] [chloroplast] + [GL0301] TG(16:0/16:0/18:0) [plastoglobuli]
   Genes: ATSus_1_1G49760 or ATSus_1_3G35930

155. phytyl ester synthase, EC 2.3.1.-
   [FA0706] 18:1(9Z)-acp [Oleoyl-(acyl-carrier-protein)] [chloroplast] + [GL0201] DG(16:0/16:0) [chloroplastMembrane] => holo-[acyl-carrier-protein] [chloroplast] + [GL0301] TG(16:0_16:0_18:1(9Z)) [plastoglobuli]
   Genes: ATSus_1_1G49760 or ATSus_1_3G35930